AGORA2 Propionibacterium acnes KPA171202: genome-scale metabolic model of Propionibacterium acnes KPA171202 (version 2.01)
AGORA2 reconstructs the metabolism of human-associated microbes: drafts from KBase/ModelSEED refined with the DEMETER pipeline (Heinken et al. 2023, PMID 36658342).

The model has 2111 reactions, 1773 metabolites and 823 genes. Metabolites by compartment: cytoplasm 1310, extracellular 463.
Reactions are grouped by the subsystem they have in other AGORA2 strains.

Subsystems (reactions, genes):
- Exchange/demand reaction: 483, 104
- Transport, extracellular: 467, 112
- Drug metabolism: 168, 2
- Glycerophospholipid metabolism: 131, 21
- Fatty acid synthesis: 113, 10
- Nucleotide interconversion: 68, 34
- Cell wall biosynthesis: 37, 17
- Folate metabolism: 31, 24
- Valine, leucine, and isoleucine metabolism: 30, 21
- Glycolysis/gluconeogenesis: 29, 32
- Vitamin B12 metabolism: 27, 31
- Arginine and proline metabolism: 22, 19
- Citric acid cycle: 21, 22
- Ubiquinone and other terpenoid-quinone biosynthesis: 21, 12
- Respiration: 21, 48
- Pentose phosphate pathway: 20, 19
- Pyruvate metabolism: 19, 18
- Peptide metabolism: 18, 7
- Histidine metabolism: 17, 17
- Starch and sucrose metabolism: 16, 14
- Glycine, serine, alanine, and threonine metabolism: 16, 22
- Terpenoid backbone biosynthesis: 16, 8
- Methionine and cysteine metabolism: 15, 15
- NAD metabolism: 15, 15
- Aminosugar metabolism: 14, 15
- Vitamin B2 metabolism: 14, 10
- Phenylalanine metabolism: 14, 14
- Pyrimidine catabolism: 14, 10
- Thiamine metabolism: 13, 14
- Fructose and mannose metabolism: 13, 12
- Pentose and glucuronate interconversions: 12, 12
- Purine synthesis: 11, 10
- CoA synthesis: 10, 10
- Propanoate metabolism: 10, 10
- Lysine metabolism: 10, 9
- Purine catabolism: 10, 6
- Alanine and aspartate metabolism: 10, 10
- Heme synthesis: 10, 11
- Glutamate metabolism: 9, 14
- Vitamin B6 metabolism: 8, 10
- Pyrimidine synthesis: 8, 12
- Inositol phosphate metabolism: 7, 9
- Tyrosine metabolism: 7, 12
- Urea cycle: 7, 5
- Tryptophan metabolism: 7, 9
- Biotin metabolism: 6, 5
- Galactose metabolism: 6, 7
- Transport: 6, 1
- Plant polysaccharide degradation: 5, 6
- Unassigned: 5, 4
- Nucleotide salvage pathway: 4, 5
- Reactions with no subsystem: 4, 1
- Cholesterol metabolism: 3, 1
- Beta-alanine metabolism: 2, 2
- Butanoate metabolism: 2, 1
- Fatty acid oxidation: 2, 3
- Oxidative phosphorylation: 2, 5
- Glyoxylate and dicarboxylate metabolism: 2, 0
- Lipopolysaccharide biosynthesis: 2, 2
- tRNA Charging: 2, 2
- Miscellaneous: 2, 1
- Nitrogen metabolism: 2, 2
- Bile acid synthesis: 2, 4
- ROS detoxification: 2, 3
- Sulfur metabolism: 2, 2
- Glutathione metabolism: 1, 7
- N-glycan degradation: 1, 0
- Tetrahydrobiopterin metabolism: 1, 1
- N-glycan metabolism: 1, 0
- Squalene and cholesterol synthesis: 1, 1
- O-glycan degradation: 1, 1
- Vitamin A metabolism: 1, 3
- Others: 1, 1
- CoA catabolism: 1, 1

Biomass reaction biomass432: 0.0030965 10-Formyltetrahydrofolate + 0.0030965 2-Demethylmenaquinone 8 + 0.0030965 5-Methyltetrahydrofolate + 0.0030965 acyl carrier protein + 0.025011 Peptidoglycan polymer (n subunits) + 0.0030965 Adenosylcobalamin + 0.42793 L-alanine + 0.0030965 S-Adenosyl-L-methionine + 0.2467 L-arginine + 0.20083 L-asparagine + 0.20083 L-aspartate + 40.1102 ATP + 0.0030965 calcium(2+) + 0.0030965 Chloride + 0.010648 cardiolipin (tetraoctadecanoyl, n-C18:0) + 0.010648 cardiolipin (14-methyl-hexadecanoyl, anteiso-C17) + 0.010648 cardiolipin (15-methyl-hexadecanoyl, iso-C17) + 0.0030965 Coenzyme A + 0.0030965 Co2+ + 0.084104 CTP + 0.0030965 Cu2+ + 0.076146 L-cysteine + 0.012812 dATP + 0.019226 dCTP + 0.019226 dGTP + DNA replication + 0.012812 dTTP + 0.0030965 Flavin adenine dinucleotide oxidized + 0.0030965 Fe2+ + 0.0030965 Fe3+ + 0.21909 L-glutamine + 0.21909 L-glutamate + 0.50987 Glycine + 0.001806 glycerol teichoic acid (n=45), linked, unsubstituted + 0.001806 glycerol teichoic acid (n=45), linked, D-ala substituted + 0.001806 glycerol teichoic acid (n=45), linked, glucose substituted + 0.0030965 Reduced glutathione + 0.13541 GTP + 35.5403 Water + 0.079264 L-histidine + 0.2418 L-isoleucine + 0.0030965 potassium + 0.37539 L-leucine + 0.28544 L-lysine + 0.1278 L-methionine + 0.0030965 magnesium + 0.0030965 Mn2+ + 0.0030965 Menaquinone 8 + 0.0030965 Nicotinamide adenine dinucleotide + 0.0030965 Nicotinamide adenine dinucleotide phosphate + 0.010648 phosphatidylethanolamine (dioctadecanoyl, n-C18:0) + 0.010648 Phosphatidylethanolamine (14-methyl-hexadecanoyl, anteiso-C17) + 0.010648 Phosphatidylethanolamine (15-methyl-hexadecanoyl, iso-C17) + 0.010648 Phosphatidylglycerol (dioctadecanoyl, n-C18:0) + 0.010648 Phosphatidylglycerol (14-methyl-hexadecanoyl, anteiso-C17) + 0.010648 Phosphatidylglycerol (15-methyl-hexadecanoyl, iso-C17) + 0.15452 L-phenylalanine + 0.0030965 Protoheme + 0.18435 L-proline + Protein biosynthesis + 0.0030965 Putrescine + 0.0030965 Pyridoxal 5-phosphate + 0.0030965 Ubiquinone-8 + 0.0030965 Riboflavin + RNA transcription + 0.17946 L-serine + 0.0030965 Siroheme + 0.0030965 sulfate + 0.0030965 Spermidine + 0.001885 minor teichoic acid (acetylgalactosamine glucose phosphate, n=30) + 0.0030965 5,6,7,8-Tetrahydrofolate + 0.0030965 Thiamine diphosphate + 0.21107 L-threonine + 0.047202 L-tryptophan + 0.12068 L-tyrosine + 0.025011 Undecaprenyl diphosphate + 0.001806 UDP-D-glucuronate + 0.090832 UTP + 0.35223 L-valine + 0.0030965 Zinc => 0.025011 Peptidoglycan polymer (n-1 subunits) + 40 ADP + 0.0030965 apoprotein + Produced biomass + 0.0030965 Cobinamide + 0.0030965 5,6-Dimethylbenzimidazole + 40 proton + 39.9969 hydrogenphosphate + 0.48459 Diphosphate